A KEGG organism pathway
Organism: Exiguobacterium sp. AT1b (Prokaryotes > Bacteria > Bacilli > Exiguobacterium)
Derived from the reference map by orthology, which does not show that the pathway is active here.

[Reactions]
  Chloroacetic acid => Glycolate. Chloroacetic acid + H2O <=> Glycolate + Hydrochloric acid (R05287, EC 3.8.1.2). Catalysed by 2-haloacid dehalogenase: EAT1b_1237, EAT1b_1536.
  4-Chlorocatechol => 5-Chloro-2-hydroxymuconic semialdehyde. 4-Chlorocatechol + Oxygen <=> 5-Chloro-2-hydroxymuconic semialdehyde (R05406, EC 1.13.11.2). Catalysed by catechol 2,3-dioxygenase: EAT1b_1952.

The pathway described above: Chlorocyclohexane and chlorobenzene degradation - Exiguobacterium sp. AT1b
KEGG pathway eat00361
Class: Metabolism > Xenobiotics biodegradation and metabolism
